Path2Models BMID000000140777: Phenylalanine, tyrosine and tryptophan biosynthesis
Organism: Mycobacterium bovis (strain ATCC BAA-935 / AF2122/97)
29 reactions and 19 genes.
The model assigns no subsystems; reactions are grouped by the KEGG pathway of their KEGG reaction, so a group may be only a fragment of its pathway. Arrows are two-way because the pipeline did not curate directions.

- H2O + D-glyceraldehyde 3-phosphate + L-tryptophan zwitterion ⇌ L-serine + (1S,2R)-1-C-(indol-3-yl)glycerol 3-phosphate(2-) in the intracellular. L-serine hydro-lyase [adding 1-C-(indol-3-yl)glycerol 3-phosphate; L-tryptophan and glyceraldehyde-3-phosphate-forming] (EC 4.2.1.20), encoded by Mb1638 or Mb1639.
- indole + D-glyceraldehyde 3-phosphate ⇌ (1S,2R)-1-C-(indol-3-yl)glycerol 3-phosphate(2-) in the intracellular. (1S,2R)-1-C-(indol-3-yl)glycerol 3-phosphate D-glyceraldehyde-3-phosphate-lyase (EC 4.1.2.8, 4.2.1.20), encoded by Mb1639.
- H(+) + 1-(2-carboxylatophenylamino)-1-deoxy-D-ribulose 5-phosphate(3-) ⇌ CO(2) + H2O + (1S,2R)-1-C-(indol-3-yl)glycerol 3-phosphate(2-) in the intracellular. 1-(2-Carboxyphenylamino)-1-deoxy-D-ribulose-5-phosphate carboxy-lyase(cyclizing) (EC 4.1.1.48), encoded by Mb1637.
- H(+) + prephenate ⇌ CO(2) + H2O + keto-phenylpyruvate in the intracellular. prephenate hydro-lyase (decarboxylating; phenylpyruvate-forming) (EC 1.3.1.12, 4.2.1.51, 4.2.1.91), encoded by Mb3868c.
- H(+) + L-arogenate(1-) ⇌ CO(2) + H2O + L-phenylalanine in the intracellular. L-arogenate hydro-lyase (decarboxylating; L-phenylalanine-forming) (EC 4.2.1.51, 4.2.1.91), encoded by Mb3868c.
- prephenate + NAD(+) ⇌ NADH(2-) + CO(2) + 3-(4-hydroxyphenyl)pyruvate in the intracellular. Prephenate:NAD+ oxidoreductase(decarboxylating) (EC 1.3.1.12, 1.3.1.43, 1.3.1.52), encoded by Mb3780.
- 2-oxoglutarate + L-tyrosine zwitterion ⇌ 3-(4-hydroxyphenyl)pyruvate + L-glutamate in the intracellular. L-tyrosine:2-oxoglutarate aminotransferase (EC 2.6.1.1, 2.6.1.5, 2.6.1.57, 2.6.1.9), encoded by Mb1626 or Mb3800.
- CO(2) + 3-(4-hydroxyphenyl)pyruvate + NADPH ⇌ NADP(+) + prephenate in the intracellular. Prephenate:NADP+ oxidoreductase(decarboxylating) (EC 1.3.1.13, 1.3.1.43), encoded by Mb3780.
- H(+) + NADPH + 3-Dehydroshikimate ⇌ NADP(+) + shikimate in the intracellular. Shikimate:NADP+ 3-oxidoreductase (EC 1.1.1.25, 1.1.1.282), encoded by Mb2582c.
- H(+) + 3-phosphoshikimate + ADP ⇌ ATP + shikimate in the intracellular. ATP:shikimate 3-phosphotransferase (EC 2.7.1.71), encoded by Mb2568c.
- 3-Dehydroshikimate + pyrroloquinoline quinol(3-) ⇌ pyrroloquinoline quinone + shikimate in the intracellular. Shikimate:pyrroloquinoline-quinone 3-oxidoreductase (EC 1.1.5.8, 1.1.99.25), encoded by Mb2582c.
- H(+) + NADH(2-) + 3-Dehydroshikimate ⇌ shikimate + NAD(+) in the intracellular. shikimate:NAD+ 3-oxidoreductase (EC 1.1.1.-, 1.1.1.25, 1.1.1.282), encoded by Mb2582c.
- H2O + NAD(+) + L-phenylalanine ⇌ H(+) + NADH(2-) + NH4(+) + keto-phenylpyruvate in the intracellular. L-phenylalanine:NAD+ oxidoreductase (deaminating) (EC 1.4.1.20, 1.4.1.9), encoded by Mb1626 or Mb3800.
- H(+) + anthranilate + H2O + pyruvate ⇌ NH4(+) + chorismate(2-) in the intracellular. chorismate pyruvate-lyase (amino-accepting; anthranilate-forming) (EC 4.1.3.27), encoded by Mb1635.
- chorismate(2-) + phosphate ⇌ 5-O-(1-carboxylatovinyl)-3-phosphonatoshikimate in the intracellular. 5-O-(1-Carboxyvinyl)-3-phosphoshikimate phosphate-lyase (chorismate-forming) (EC 4.2.3.5), encoded by Mb2569c.
- 3-phosphoshikimate + phosphoenolpyruvate ⇌ 5-O-(1-carboxylatovinyl)-3-phosphonatoshikimate + phosphate in the intracellular. Phosphoenolpyruvate:3-phosphoshikimate 5-O-(1-carboxyvinyl)-transferase (EC 2.5.1.19), encoded by Mb3256.
- H(+) + anthranilate + pyruvate + L-glutamate ⇌ chorismate(2-) + L-glutamine zwitterion in the intracellular. Chorismate pyruvate-lyase (amino-accepting) (EC 4.1.3.27), encoded by Mb1635.
- chorismate(2-) ⇌ prephenate in the intracellular. Chorismate pyruvatemutase (EC 5.4.99.5), encoded by Mb0973c or Mb1917c.
- H2O + dioxygen + L-phenylalanine ⇌ NH4(+) + keto-phenylpyruvate + hydrogen peroxide in the intracellular. L-Phenylalanine:oxygen oxidoreductase (deaminating) (EC 1.4.3.2), encoded by Mb1626 or Mb3800.
- H(+) + H2O + dioxygen + L-tyrosine zwitterion ⇌ H(+) + NH4(+) + 3-(4-hydroxyphenyl)pyruvate + hydrogen peroxide in the intracellular. L-Tyrosine:oxygen oxidoreductase (deaminating) (EC 1.4.3.2), encoded by Mb1626 or Mb3800.
- pyruvate + L-tyrosine zwitterion ⇌ 3-(4-hydroxyphenyl)pyruvate + L-alanine zwitterion in the intracellular. L-tyrosine:pyruvate aminotransferase (EC 2.6.1.58), encoded by Mb1626 or Mb3800.
- pyruvate + L-phenylalanine ⇌ keto-phenylpyruvate + L-alanine zwitterion in the intracellular. L-phenylalanine:pyruvate aminotransferase (EC 2.6.1.58), encoded by Mb1626 or Mb3800.
- 2-oxoglutarate + L-phenylalanine ⇌ keto-phenylpyruvate + L-glutamate in the intracellular. L-Phenylalanine:2-oxoglutarate aminotransferase (EC 2.6.1.1, 2.6.1.24, 2.6.1.42, 2.6.1.5, 2.6.1.57, 2.6.1.58, 2.6.1.60, 2.6.1.7, 2.6.1.9), encoded by Mb1626 or Mb3800.
- H2O + L-tryptophan zwitterion ⇌ indole + L-serine in the intracellular. L-serine hydro-lyase (adding indole; L-tryptophan-forming) (EC 4.2.1.122, 4.2.1.20), encoded by Mb1638 or Mb1639.
- H2O + D-erythrose 4-phosphate(2-) + phosphoenolpyruvate ⇌ 7-phospho-2-dehydro-3-deoxy-D-arabino-heptonate + phosphate in the intracellular. Phosphoenolpyruvate:D-erythrose-4-phosphate C-(1-carboxyvinyl)transferase (phosphate hydrolysing, 2-carboxy-2-oxoethyl-forming) (EC 2.5.1.54, 4.1.2.15), encoded by Mb2200c.
- (-)-3-dehydroquinate + phosphate ⇌ 7-phospho-2-dehydro-3-deoxy-D-arabino-heptonate in the intracellular. 2-Dehydro-3-deoxy-D-arabino-heptonate 7-phosphate phosphate-lyase (cyclyzing) (EC 4.2.3.4, 4.6.1.3), encoded by Mb2567c.
- anthranilate + 5-phosphoribosyl diphosphate ⇌ diphosphate(3-) + N-(5-phosphonato-beta-D-ribosyl)anthranilate in the intracellular. N-(5-Phospho-D-ribosyl)anthranilate:pyrophosphate phosphoribosyl-transferase (EC 2.4.2.18), encoded by Mb2215c.
- N-(5-phosphonato-beta-D-ribosyl)anthranilate ⇌ 1-(2-carboxylatophenylamino)-1-deoxy-D-ribulose 5-phosphate(3-) in the intracellular. N-(5-Phospho-beta-D-ribosyl)anthranilate ketol-isomerase (EC 5.3.1.24), encoded by Mb1629.
- H2O + 3-Dehydroshikimate ⇌ (-)-3-dehydroquinate in the intracellular. 3-Dehydroquinate hydro-lyase (EC 4.2.1.10), encoded by Mb2566c.